One subsystem of EMBL GEMs Staphylococcus pettenkoferi FDAARGOS 288, a genome-scale metabolic model of Staphylococcus pettenkoferi FDAARGOS 288: 3 reactions and 2 genes.
The model file names no subsystems; reactions are grouped by the subsystem or pathway that their identifiers have in BiGG, VMH, KEGG or MetaCyc, so a group may be only a fragment of its pathway.

1. Acyl-CoA dehydrogenase (butanoyl-CoA), EC 1.3.99.2
   Crotonoyl-CoA + H+ + NADH -> Butanoyl-CoA + NAD+  (cytosol)
   Genes: WP_002471368.1

2. Acyl-CoA dehydrogenase (hexanoyl-CoA), EC 1.3.1.44
   H+ + Trans-Hex-2-enoyl-CoA + NADH -> Hexanoyl-CoA (n-C6:0CoA) + NAD+  (cytosol)
   Genes: WP_002471368.1

3. Fatty acid  CoA ligase  tetradecanoate
   ATP + CoA + Tetradecanoate (n-C14:0) -> AMP + Diphosphate + Tetradecanoyl-CoA (n-C14:0CoA)  (cytosol)
   Genes: WP_002472597.1

Subsystem: Fatty Acid Degradation